One subsystem of Ochrobactrum_A_rhizosphaerae_MAG_01__testmultiplegenomes.RAST.fbamodel (TheMEMOLab/SalmonMicrobialGenomeAtlas_SMGA), a genome-scale metabolic model of an organism or community that the file does not name: 7 reactions and 4 genes.
The model file names no subsystems; reactions are grouped by the subsystem or pathway that their identifiers have in BiGG, VMH, KEGG or MetaCyc, so a group may be only a fragment of its pathway.

1. 2 5 Diamino 6 hydroxy 4 5 phosphoribosylamino pyrimidine 2 aminohydrolase, EC 3.5.4.26
   H2O + H+ + 2,5-Diamino-6-(5'-phosphoribosylamino)-4-pyrimidineone => NH3 + 5-Amino-6--5-phosphoribosylaminouracil  (cytosol_0)
   Genes: Ochrobactrum_A_rhizosphaerae_MAG_01__testmultiplegenomes.RAST.CDS.3470

2. 5-amino-6-(5-phosphoribitylamino)uracil:NADP+ 1'-oxidoreductase, EC 1.1.1.193
   NADP + 5-Amino-6--5-phosphoribitylaminouracil <=> NADPH + H+ + 5-Amino-6--5-phosphoribosylaminouracil  (cytosol_0)
   Genes: Ochrobactrum_A_rhizosphaerae_MAG_01__testmultiplegenomes.RAST.CDS.3470

3. 2,5-diamino-6-ribitylamino-4(3H)-pyrimidinone 5'-phosphate deaminase, EC 3.5.4.-
   H2O + H+ + 2,5-diamino-6-ribitylamino-4(3H)-pyrimidinone 5'-phosphate => NH3 + 5-Amino-6--5-phosphoribitylaminouracil  (cytosol_0)
   Genes: Ochrobactrum_A_rhizosphaerae_MAG_01__testmultiplegenomes.RAST.CDS.3470

4. ATP:riboflavin 5'-phosphotransferase, EC 2.7.1.26
   ATP + Riboflavin <=> ADP + FMN + H+  (cytosol_0)
   Genes: Ochrobactrum_A_rhizosphaerae_MAG_01__testmultiplegenomes.RAST.CDS.1683

5. ATP:FMN adenylyltransferase, EC 2.7.7.2
   ATP + FMN => PPi + FAD  (cytosol_0)
   Genes: Ochrobactrum_A_rhizosphaerae_MAG_01__testmultiplegenomes.RAST.CDS.1683

6. 5 amino 6 D ribitylaminouracil butanedionetransferase, EC 2.5.1.78
   4--1-D-Ribitylamino-5-aminouracil + 3-4-dihydroxy-2-butanone4-phosphate => 2 H2O + Phosphate + H+ + 6-7-Dimethyl-8--1-D-ribityllumazine  (cytosol_0)
   Genes: Ochrobactrum_A_rhizosphaerae_MAG_01__testmultiplegenomes.RAST.CDS.3468

7. 6 7 Dimethyl 8 1 D ribityllumazine 6 7 dimethyl 8 1 D ribityllumazine 2 3 butanediyltransferase, EC 2.5.1.9
   H+ + 2 6-7-Dimethyl-8--1-D-ribityllumazine => Riboflavin + 4--1-D-Ribitylamino-5-aminouracil  (cytosol_0)
   Genes: Ochrobactrum_A_rhizosphaerae_MAG_01__testmultiplegenomes.RAST.CDS.3469

Genes: Ochrobactrum_A_rhizosphaerae_MAG_01__testmultiplegenomes.RAST.CDS.1683, Ochrobactrum_A_rhizosphaerae_MAG_01__testmultiplegenomes.RAST.CDS.3468, Ochrobactrum_A_rhizosphaerae_MAG_01__testmultiplegenomes.RAST.CDS.3469, Ochrobactrum_A_rhizosphaerae_MAG_01__testmultiplegenomes.RAST.CDS.3470

Subsystem: Riboflavin metabolism